glycerol-3-phosphate to cytochrome bo oxidase electron transfer in Hyphomicrobium nitrativorans
Subsystem of Hyphomicrobium-nitrativorans (paromita98/RECONSTRUCTION-OF-GENOME-SCALE-METABOLIC-MODEL), a genome-scale metabolic model of Hyphomicrobium nitrativorans. It holds 7 reactions and 1 gene.

reaction | equation | compartment | EC | gene rule | PMID
rxn05739_c0: glycerol-3-phosphate dehydrogenase (menaquinone 7) | Glycerol-3-phosphate + Menaquinone 7 → Glycerone-phosphate + mql7 | cytosol | 1.1.5.3 | NC_022997_1_2794504_2795919 | -
rxn08556_c0: sn-glycerol 3-phosphate:ubiquinone-8 oxidoreductase | Glycerol-3-phosphate + Ubiquinone-8 → Glycerone-phosphate + Ubiquinol-8 | cytosol | 1.1.5.3 | NC_022997_1_2794504_2795919 | -
rxn08557_c0: glycerol-3-phosphate dehydrogenase (menaquinone-8) | Glycerol-3-phosphate + Menaquinone 8 → Glycerone-phosphate + Menaquinol 8 | cytosol | 1.1.5.3 | NC_022997_1_2794504_2795919 | -
rxn08558_c0: anaerobic glycerol-3-phosphate dehydrogenase | Glycerol-3-phosphate + 2-Demethylmenaquinone 8 → Glycerone-phosphate + 2-Demethylmenaquinol 8 | cytosol | 1.1.5.3 | NC_022997_1_2794504_2795919 | -
rxn13709_c0: glycerol-3-phosphate dehydrogenase (methylmenaquinone 7) | Glycerol-3-phosphate + methylmenaquinone 7 → Glycerone-phosphate + methymenaquinol 7 | cytosol | 1.1.5.3 | NC_022997_1_2794504_2795919 | -
rxn14017_c0: sn-glycerol 3-phosphate:ubiquinone oxidoreductase | Glycerol-3-phosphate + Q → Glycerone-phosphate + QH2 | cytosol | 1.1.5.3 | NC_022997_1_2794504_2795919 | -
rxn14229_c0: sn-glycerol 3-phosphate:quinone oxidoreductase | Glycerol-3-phosphate + Chinone → Glycerone-phosphate + Quinol | cytosol | 1.1.5.3 | NC_022997_1_2794504_2795919 | -